O-Antigen nucleotide sugar biosynthesis - Bacillus sp. LM 4-2
KEGG pathway balm00541
Organism: Bacillus sp. LM 4-2 (Prokaryotes > Bacteria > Bacilli > Bacillus)
Genes are placed on KEGG's reference pathway by orthology. The organism may not use every step.
Class: Metabolism > Glycan biosynthesis and metabolism

dTDP-L-Rha biosynthesis, Glc-1P => dTDP-L-Rha (module M00793, complete in this genome):
1. D-Glucose 1-phosphate => dTDP-glucose. dTTP + D-Glucose 1-phosphate <=> Diphosphate + dTDP-glucose (R02328, EC 2.7.7.24). Catalysed by glucose-1-phosphate thymidylyltransferase: BsLM_3816.
2. dTDP-glucose => dTDP-4-oxo-6-deoxy-D-glucose. dTDP-glucose <=> dTDP-4-oxo-6-deoxy-D-glucose + H2O (R06513, EC 4.2.1.46). Catalysed by dTDP-glucose 4,6-dehydratase: BsLM_3815.
3. dTDP-4-oxo-6-deoxy-D-glucose <=> dTDP-4-dehydro-beta-L-rhamnose (R06514, EC 5.1.3.13). Catalysed by dTDP-4-dehydrorhamnose 3,5-epimerase: BsLM_3813.
4. dTDP-4-dehydro-beta-L-rhamnose => dTDP-L-rhamnose. dTDP-L-rhamnose + NADP+ <=> dTDP-4-dehydro-beta-L-rhamnose + NADPH + H+ (R02777, EC 1.1.1.133). Catalysed by dTDP-4-dehydrorhamnose reductase: BsLM_3814.

UDP-GalNAcA biosynthesis, UDP-GlcNAc => UDP-GalNAcA (module M01036, complete in this genome):
1. UDP-N-acetyl-alpha-D-glucosamine => UDP-N-acetyl-2-amino-2-deoxy-D-glucuronate. UDP-N-acetyl-alpha-D-glucosamine + 2 NAD+ + H2O <=> UDP-N-acetyl-2-amino-2-deoxy-D-glucuronate + 2 NADH + 2 H+ (R00421, EC 1.1.1.136). Catalysed by UDP-N-acetyl-D-glucosamine/UDP-N-acetyl-D-galactosamine dehydrogenase: BsLM_2682.
2. UDP-N-acetyl-2-amino-2-deoxy-D-glucuronate <=> UDP-N-acetyl-D-galactosaminuronic acid (R08706, EC 5.1.3.45). Catalysed by UDP-N-acetylglucosamine/UDP-N-acetyl-alpha-D-glucosaminouronate 4-epimerase: BsLM_2681.
3. From the substrate of step 1: UDP-N-acetyl-alpha-D-glucosamine <=> UDP-N-acetyl-D-galactosamine (R00418, EC 5.1.3.7). Catalysed by UDP-N-acetylglucosamine/UDP-N-acetyl-alpha-D-glucosaminouronate 4-epimerase: BsLM_2681.
4. UDP-N-acetyl-D-galactosamine => UDP-N-acetyl-D-galactosaminuronic acid. UDP-N-acetyl-D-galactosamine + 2 NAD+ + H2O <=> UDP-N-acetyl-D-galactosaminuronic acid + 2 NADH + 2 H+ (R06894, EC 1.1.1.-). Catalysed by UDP-N-acetyl-D-glucosamine/UDP-N-acetyl-D-galactosamine dehydrogenase: BsLM_2682.

CDP-Abe biosynthesis, Glc-1P => CDP-Abe (module M01030, partly present):
1. D-Glucose 1-phosphate <=> CDP-glucose. CTP + D-Glucose 1-phosphate <=> Diphosphate + CDP-glucose (R00956, EC 2.7.7.33). Catalysed by glucose-1-phosphate cytidylyltransferase: BsLM_0767.
2. CDP-glucose => CDP-4-dehydro-6-deoxy-D-glucose. CDP-glucose <=> CDP-4-dehydro-6-deoxy-D-glucose + H2O (R02426, EC 4.2.1.45). Catalysed by CDP-glucose 4,6-dehydratase: BsLM_0768.
3. CDP-4-dehydro-6-deoxy-D-glucose => CDP-4-dehydro-3,6-dideoxy-D-glucose. Reaction R03391 or R03392. No gene is listed for this step.
4. CDP-4-dehydro-3,6-dideoxy-D-glucose => CDP-abequose. Reaction R08711. No gene is listed for this step.

Further reactions:
* UDP-glucose => UDP-glucuronate. UDP-glucose + H2O + 2 NAD+ <=> UDP-glucuronate + 2 NADH + 2 H+ (R00286, EC 1.1.1.22). Catalysed by UDPglucose 6-dehydrogenase: BsLM_3072, BsLM_3567, BsLM_3642.
* UDP-N-acetyl-alpha-D-glucosamine <=> UDP-N-acetyl-D-mannosamine (R00420, EC 5.1.3.14). Catalysed by UDP-N-acetylglucosamine 2-epimerase (non-hydrolysing): BsLM_3575.
* D-Glucose 1-phosphate <=> UDP-glucose. UTP + D-Glucose 1-phosphate <=> Diphosphate + UDP-glucose (R00289, EC 2.7.7.9). Catalysed by UTP--glucose-1-phosphate uridylyltransferase: BsLM_3071, BsLM_1928, BsLM_3576.
* N-Acetyl-alpha-D-glucosamine 1-phosphate => UDP-N-acetyl-alpha-D-glucosamine. UTP + N-Acetyl-alpha-D-glucosamine 1-phosphate <=> Diphosphate + UDP-N-acetyl-alpha-D-glucosamine (R00416, EC 2.7.7.23). Catalysed by bifunctional UDP-N-acetylglucosamine pyrophosphorylase / glucosamine-1-phosphate N-acetyltransferase: BsLM_0055.

Other genes on the map:
* BsLM_3925: UDP-glucose 4-epimerase [K01784; EC 5.1.3.2]
* phosphohexomutase (BsLM_0613): cupin family protein [K01809; EC 5.3.1.8]
* phosphohexomutase (BsLM_3595): cupin family [K01809; EC 5.3.1.8]
* BsLM_1261: mannose-6-phosphate isomerase [K01809; EC 5.3.1.8]

Modules complete in this genome:
* dTDP-L-Rha biosynthesis, Glc-1P => dTDP-L-Rha (M00793)
* UDP-GalNAcA biosynthesis, UDP-GlcNAc => UDP-GalNAcA (M01036)
